Pathway: Sulfur cycle - Clostridium bornimense
KEGG pathway clt01320
Organism: Clostridium bornimense (Prokaryotes > Bacteria > Clostridia > Clostridium)
Derived from the reference map by orthology, which does not show that the pathway is active here.
Class: Pathway map

Sulfur is one of the six most common chemical elements CHNOPS that constitute living organisms. This map shows a biogeochemical cycle of sulfur compounds and how different microorganisms are responsible for chemical transformations under different environments including atmospheric, hydrospheric and lithospheric environments. Details of chemical reactions and responsible enzymes are shown in map00920 for Sulfur metabolism. Here chemical transformations are represented by KEGG modules, including sulfur reduction from elemental sulfur to hydrogen sulfide by sulfur-reducing bacteria and archaea, sulfide oxidation from hydrogen sulfide to elemental sulfur by sulfur-oxidizing phototrophs, sulfur oxidataion from thiosulfate to sulfate by sulfur-oxidizing chemotrophs, dissimilatory sulfate reduction by sulfate-reducing bacteria and archaea, and assimilatory sulfate reduction by both prokaryotes and eukaryotes excluding animals.

Reactions
  Sulfate => Adenylyl sulfate. ATP + Sulfate <=> Diphosphate + Adenylyl sulfate (R00529, EC 2.7.7.4). Catalysed by sulfate adenylyltransferase subunit 1: cysN (CM240_2794); sulfate adenylyltransferase subunit 2: cysD (CM240_2793).
  Adenylyl sulfate => Sulfite. AMP + Sulfite + FAD <=> Adenylyl sulfate + FADH2 (R08553, EC 1.8.99.2). Catalysed by adenylylsulfate reductase, subunit A: CM240_2791; adenylylsulfate reductase, subunit B: CM240_2792.
  Hydrogen sulfide => L-Cysteine. O-Acetyl-L-serine + Hydrogen sulfide <=> L-Cysteine + Acetate (R00897, EC 2.5.1.47). Catalysed by cysteine synthase: cysK1 (CM240_0743), CM240_1282, cysK3 (CM240_1359).
  Links Hydrogen sulfide and Sulfur. Hydrogen sulfide + NAD+ <=> Sulfur + NADH + H+ (R10419, EC 1.8.1.18). Catalysed by CoA-dependent NAD(P)H sulfur oxidoreductase: CM240_1008.
  Links Hydrogen sulfide and Sulfur. Hydrogen sulfide + NADP+ <=> Sulfur + NADPH + H+ (R10438, EC 1.8.1.18). Catalysed by CoA-dependent NAD(P)H sulfur oxidoreductase: CM240_1008.

Modules complete in this genome
  Cysteine biosynthesis, serine => cysteine (M00021)
  Sulfur reduction, sulfur => sulfide (M00986)
